Carbon fixation in photosynthetic organisms in Collinsella aerofaciens
Subsystem of Collinsella_aerofaciens_MODEL (pavan-kumar-s/community_modelling), a genome-scale metabolic model of Collinsella aerofaciens. It holds 3 reactions and 6 genes.
The model file names no subsystems; reactions are grouped by the subsystem or pathway that their identifiers have in BiGG, VMH, KEGG or MetaCyc, so a group may be only a fragment of its pathway.

- Sedoheptulose 1,7-bisphosphate ⇌ Glycerone-phosphate + D-Erythrose4-phosphate in the cytosol. Sedoheptulose 1,7-bisphosphate D-glyceraldehyde-3-phosphate-lyase (EC 4.1.2.13, 4.1.2.-), encoded by Collinsella_aerofaciens.CDS.1220. Rhea 30170; KEGG R01829; MetaNetX MNXR99461.
- Phosphate + D-fructose-6-phosphate ⇌ H2O + Acetylphosphate + D-Erythrose4-phosphate in the cytosol. D-fructose-6-phosphate D-erythrose-4-phosphate-lyase (adding phosphate; acetyl-phosphate-forming) (EC 4.1.2.22), encoded by Collinsella_aerofaciens.CDS.19. Rhea 12199; KEGG R00761; MetaNetX MNXR138987.
- D-fructose-6-phosphate + Glyceraldehyde3-phosphate ⇌ D-Xylulose5-phosphate + D-Erythrose4-phosphate in the cytosol. D-Fructose 6-phosphate:D-glyceraldehyde-3-phosphate glycolaldehyde transferase (EC 2.2.1.1), encoded by (Collinsella_aerofaciens.CDS.406 and Collinsella_aerofaciens.CDS.1499) or (Collinsella_aerofaciens.CDS.405 and Collinsella_aerofaciens.CDS.1500). Rhea 27629; KEGG R01067; MetaNetX MNXR138866.

Genes: Collinsella_aerofaciens.CDS.1220, Collinsella_aerofaciens.CDS.19, Collinsella_aerofaciens.CDS.406, Collinsella_aerofaciens.CDS.1499, Collinsella_aerofaciens.CDS.405, Collinsella_aerofaciens.CDS.1500